Glutamate metabolism in Homo sapiens
Subsystem of reconC (resendislab/Modeling_Heterogeneity_Cancer_Metabolism_MICOM), a genome-scale metabolic model of Homo sapiens. It holds 4 reactions and 6 genes.

- 2-oxoglutarate(2-) + L-alanine <-> pyruvate + L-glutamate(1-) in the cytoplasm. L-alanine transaminase (EC 2.6.1.2), encoded by GPT2 or GPT. PMID 11863375.
- H2O + L-glutamine -> L-glutamate(1-) + ammonium in the mitochondrion. glutaminase (mitochondrial) (EC 3.5.1.2), encoded by GLS2 or GLS. PMID 10719215, 12579526.
- H2O + NAD(1-) + L-glutamate(1-) <-> H+ + 2-oxoglutarate(2-) + NADH(2-) + ammonium in the mitochondrion. glutamate dehydrogenase (NAD) (mitochondrial) (EC 1.4.1.3), encoded by GLUD1 or GLUD2. PMID 12324473, 3368458.
- H2O + NADP(3-) + L-glutamate(1-) <-> H+ + NADPH(4-) + 2-oxoglutarate(2-) + ammonium in the mitochondrion. glutamate dehydrogenase (NADP), mitochondrial (EC 1.4.1.4), encoded by GLUD1 or GLUD2. PMID 12324473, 3368458.

Genes: GPT2, GPT, GLUD1, GLUD2, GLS2, GLS